Pathway: Metabolic pathways - Phaeobacter porticola (part 6 of 8)
KEGG pathway php01100
Organism: Phaeobacter porticola (Prokaryotes > Bacteria > Alphaproteobacteria > Phaeobacter)
Genes are placed on KEGG's reference pathway by orthology. The organism may not use every step.

Further reactions:
Sulfate <=> Adenylyl sulfate. ATP + Sulfate <=> Diphosphate + Adenylyl sulfate (R00529, EC 2.7.7.4). Catalysed by sulfate adenylyltransferase: PhaeoP97_02351.
3'-Phosphoadenylyl sulfate <=> Sulfite. Thioredoxin + 3'-Phosphoadenylyl sulfate <=> Thioredoxin disulfide + Sulfite + Adenosine 3',5'-bisphosphate (R02021, EC 1.8.4.8). Catalysed by phosphoadenosine phosphosulfate reductase: cysH (PhaeoP97_02073).
Sulfite <=> Hydrogen sulfide. Hydrogen sulfide + 3 NADP+ + 3 H2O <=> Sulfite + 3 NADPH + 3 H+ (R00858, EC 1.8.1.2). Catalysed by sulfite reductase (NADPH) hemoprotein beta-component: PhaeoP97_02072.
D-Galactose <=> alpha-D-Galactose (R10619, EC 5.1.3.3). Catalysed by aldose 1-epimerase: PhaeoP97_03593.
2-Oxo-2,3-dihydrofuran-5-acetate <=> 3-Oxoadipate. 2-Oxo-2,3-dihydrofuran-5-acetate + H2O <=> 3-Oxoadipate (R02991, EC 3.1.1.24). Catalysed by 3-oxoadipate enol-lactonase: PhaeoP97_02898.
sn-Glycerol 3-phosphate <=> 1-Acyl-sn-glycerol 3-phosphate. sn-Glycerol 3-phosphate + Acyl-CoA <=> 1-Acyl-sn-glycerol 3-phosphate + CoA (R00851, EC 2.3.1.15). Catalysed by glycerol-3-phosphate O-acyltransferase: PhaeoP97_02970.
1-Acyl-sn-glycerol 3-phosphate <=> Phosphatidate. Phosphatidate + CoA <=> 1-Acyl-sn-glycerol 3-phosphate + Acyl-CoA (R02241, EC 2.3.1.51). Catalysed by 1-acyl-sn-glycerol-3-phosphate acyltransferase: PhaeoP97_03004.
(S)-1-Pyrroline-5-carboxylate <=> L-Proline. L-Proline + NAD+ <=> (S)-1-Pyrroline-5-carboxylate + NADH + H+ (R01248, EC 1.5.1.2). Catalysed by pyrroline-5-carboxylate reductase: proC.
dTDP-4-amino-4,6-dideoxy-D-glucose <=> dTDP-4-acetamido-4,6-dideoxy-D-glucose. Acetyl-CoA + dTDP-4-amino-4,6-dideoxy-D-glucose <=> CoA + dTDP-4-acetamido-4,6-dideoxy-D-glucose (R10174, EC 2.3.1.209). Catalysed by dTDP-4-amino-4,6-dideoxy-D-glucose acyltransferase: PhaeoP97_00064.
Prephenate <=> 3-(4-Hydroxyphenyl)pyruvate. Prephenate + NAD+ <=> 3-(4-Hydroxyphenyl)pyruvate + CO2 + NADH + H+ (R01728, EC 1.3.1.12). Catalysed by cyclohexadieny/prephenate dehydrogenase: tyrC (PhaeoP97_02393); prephenate dehydrogenase: PhaeoP97_02683.
L-Arogenate <=> L-Tyrosine. L-Arogenate + NAD+ <=> L-Tyrosine + CO2 + NADH + H+ (R00732, EC 1.3.1.43). Catalysed by cyclohexadieny/prephenate dehydrogenase: tyrC.
L-Ornithine <=> D-Ornithine (R00672, EC 5.1.1.12). Catalysed by ornithine racemase: PhaeoP97_03973.
L-Arogenate <=> L-Phenylalanine. L-Arogenate <=> L-Phenylalanine + H2O + CO2 (R00691, EC 4.2.1.51). Catalysed by prephenate dehydratase: PhaeoP97_00487.
6-Dehydro-D-glucose <=> D-Glucose. D-Glucose + NADP+ <=> 6-Dehydro-D-glucose + NADPH + H+ (R12997, EC 1.1.1.432). Catalysed by 6-dehydroglucose reductase: PhaeoP97_01306.
D-Glucose 1-phosphate <=> D-Glucose 6-phosphate (R08639, EC 5.4.2.2). Catalysed by phosphomannomutase / phosphoglucomutase: algC.
D-Arginine <=> 5-Guanidino-2-oxopentanoate. D-Arginine + Acceptor + H2O <=> 5-Guanidino-2-oxopentanoate + Ammonia + Reduced acceptor (R11018, EC 1.4.99.6). Catalysed by D-arginine dehydrogenase: PhaeoP97_00683.
Hexadecanoic acid <=> Palmitoyl-CoA. ATP + Hexadecanoic acid + CoA <=> AMP + Palmitoyl-CoA + Diphosphate (R01280, EC 6.2.1.3). Catalysed by long-chain-fatty-acid---CoA ligase: PhaeoP97_00205, PhaeoP97_02940, PhaeoP97_03171.
Ubiquinone + NADH + H+ => Ubiquinol + NAD+. Ubiquinone + NADH + H+ + 4 H+ <=> Ubiquinol + NAD+ + 4 H+ (R11945, EC 7.1.1.2). Catalysed by NADH-quinone oxidoreductase subunit A: nuoA (PhaeoP97_01007); NADH-quinone oxidoreductase subunit B: nuoB (PhaeoP97_01008); NADH-quinone oxidoreductase subunit C: nuoC (PhaeoP97_01009); NADH-quinone oxidoreductase subunit D: nuoD (PhaeoP97_01011); NADH-quinone oxidoreductase subunit E: nqo2 (PhaeoP97_01012); NADH-quinone oxidoreductase subunit F: nuoF (PhaeoP97_01014); NADH-quinone oxidoreductase subunit G: nuoG (PhaeoP97_01017); NADH-quinone oxidoreductase subunit H: nuoH (PhaeoP97_01019); NADH-quinone oxidoreductase subunit I: nuoI (PhaeoP97_01020); NADH-quinone oxidoreductase subunit J: nuoJ (PhaeoP97_01022); NADH-quinone oxidoreductase subunit K: nuoK (PhaeoP97_01023); NADH-quinone oxidoreductase subunit L: nuoL (PhaeoP97_01024); NADH-quinone oxidoreductase subunit M: nuoM (PhaeoP97_01025); NADH-quinone oxidoreductase subunit N: nuoN (PhaeoP97_01026).
D-Ribose 5-phosphate <=> 5-Phospho-alpha-D-ribose 1-diphosphate. ATP + D-Ribose 5-phosphate <=> AMP + 5-Phospho-alpha-D-ribose 1-diphosphate (R01049, EC 2.7.6.1). Catalysed by ribose-phosphate pyrophosphokinase: prs (PhaeoP97_02375).
Thiosulfate <=> Sulfate. Thiosulfate + 5 H2O + 8 Ferricytochrome c <=> 2 Sulfate + 8 Ferrocytochrome c + 10 H+ (R10151). Catalysed by L-cysteine S-thiosulfotransferase: soxA2 (PhaeoP97_01241); L-cysteine S-thiosulfotransferase: soxX (PhaeoP97_01238); S-sulfosulfanyl-L-cysteine sulfohydrolase: soxB2 (PhaeoP97_01242); sulfane dehydrogenase subunit SoxC: soxC (PhaeoP97_01243); sulfur-oxidizing protein SoxY: soxY (PhaeoP97_01239); sulfur-oxidizing protein SoxZ: soxZ (PhaeoP97_01240); S-disulfanyl-L-cysteine oxidoreductase SoxD: soxD2 (PhaeoP97_01244).
2-Oxoadipate <=> Glutaryl-CoA. 2-Oxoadipate + CoA + NAD+ <=> Glutaryl-CoA + CO2 + NADH + H+ (R01933, EC 1.2.1.-). Catalysed by dihydrolipoyl dehydrogenase: lpdA2, lpd2, lpdA; 2-oxoglutarate dehydrogenase E2 component (dihydrolipoamide succinyltransferase): sucB.
Malonyl-[acyl-carrier protein] + Hexadecanoyl-[acp] <=> 3-Oxostearoyl-[acp]. Hexadecanoyl-[acp] + Malonyl-[acyl-carrier protein] <=> 3-Oxostearoyl-[acp] + Acyl-carrier protein + CO2 (R07762, EC 2.3.1.179, 2.3.1.41). Catalysed by 3-oxoacyl-[acyl-carrier-protein] synthase I: fabB; 3-oxoacyl-[acyl-carrier-protein] synthase II: fabF2.
3-Oxostearoyl-[acp] <=> (3R)-3-Hydroxyoctadecanoyl-[acyl-carrier protein]. 3-Oxostearoyl-[acp] + NADPH + H+ <=> (3R)-3-Hydroxyoctadecanoyl-[acyl-carrier protein] + NADP+ (R07763, EC 1.1.1.100). Catalysed by 3-oxoacyl-[acyl-carrier protein] reductase: PhaeoP97_00084, PhaeoP97_01037, fabG.
(3R)-3-Hydroxyoctadecanoyl-[acyl-carrier protein] <=> (2E)-Octadecenoyl-[acp]. (3R)-3-Hydroxyoctadecanoyl-[acyl-carrier protein] <=> (2E)-Octadecenoyl-[acp] + H2O (R07764, EC 2.3.1.-, 4.2.1.-). Catalysed by 3-hydroxyacyl-[acyl-carrier-protein] dehydratase: fabZ.
(2E)-Octadecenoyl-[acp] <=> Octadecanoyl-[acyl-carrier protein]. (2E)-Octadecenoyl-[acp] + NADH + H+ <=> Octadecanoyl-[acyl-carrier protein] + NAD+ (R07765, EC 1.3.1.9). Catalysed by enoyl-[acyl-carrier protein] reductase I: fabI2, fabI1.
Retinol <=> Retinal. Retinol + NAD+ <=> Retinal + NADH + H+ (R02124, EC 1.1.1.1). Catalysed by S-(hydroxymethyl)glutathione dehydrogenase / alcohol dehydrogenase: frmA (PhaeoP97_00193).
CoA <=> Acyl-carrier protein. CoA + Apo-[acyl-carrier protein] <=> Adenosine 3',5'-bisphosphate + Acyl-carrier protein (R01625, EC 2.7.8.7, 2.7.8.-). Catalysed by holo-[acyl-carrier protein] synthase: PhaeoP97_00331; 4'-phosphopantetheinyl transferase: PhaeoP97_01379.
Pantetheine 4'-phosphate <=> Dephospho-CoA. Dephospho-CoA + H2O <=> Pantetheine 4'-phosphate + AMP (R03036, EC 3.6.1.9). Catalysed by nucleoside triphosphate diphosphatase: mazG (PhaeoP97_01994).
Acetoacetyl-CoA <=> Acetoacetate. Succinyl-CoA + Acetoacetate <=> Succinate + Acetoacetyl-CoA (R00410, EC 2.8.3.5). Catalysed by 3-oxoacid CoA-transferase subunit A: scoA (PhaeoP97_02734); 3-oxoacid CoA-transferase subunit B: scoB (PhaeoP97_02735).
Acetoacetyl-CoA <=> (S)-3-Hydroxybutanoyl-CoA. (S)-3-Hydroxybutanoyl-CoA + NADP+ <=> Acetoacetyl-CoA + NADPH + H+ (R01976, EC 1.1.1.157). Catalysed by 3-hydroxybutyryl-CoA dehydrogenase: PhaeoP97_00349.
(S)-3-Hydroxybutanoyl-CoA <=> (R)-3-Hydroxybutanoyl-CoA (R03276, EC 5.1.2.3). Catalysed by 3-hydroxyacyl-CoA dehydrogenase / enoyl-CoA hydratase / 3-hydroxybutyryl-CoA epimerase: fadJ.
(R)-3-Hydroxybutanoyl-CoA <=> Poly-beta-hydroxybutyrate. n (R)-3-Hydroxybutanoyl-CoA <=> Poly-beta-hydroxybutyrate + n CoA (R04254, EC 2.3.1.304). Catalysed by poly[(R)-3-hydroxyalkanoate] polymerase subunit PhaC: phaC (PhaeoP97_01823).
Poly-beta-hydroxybutyrate <=> (R)-3-((R)-3-Hydroxybutanoyloxy)butanoate. Poly-beta-hydroxybutyrate + H2O <=> Poly[(R)-3-hydroxybutanoate]x + (R)-3-((R)-3-Hydroxybutanoyloxy)butanoate (R05118, EC 3.1.1.75). Catalysed by poly(3-hydroxybutyrate) depolymerase: phaZ (PhaeoP97_01824).
Propanoyl-CoA <=> Propanoyl phosphate. Propanoyl-CoA + Orthophosphate <=> Propanoyl phosphate + CoA (R00921, EC 2.3.1.8). Catalysed by phosphate acetyltransferase: PhaeoP97_00620.
Methylmalonate <=> (R)-Methylmalonyl-CoA. Methylmalonate + CoA + ATP <=> (R)-Methylmalonyl-CoA + AMP + Diphosphate (R03383, EC 6.2.1.-). Catalysed by malonyl-CoA/methylmalonyl-CoA synthetase: PhaeoP97_03308.
Propanoyl-CoA <=> 2-Methylacetoacetyl-CoA. Propanoyl-CoA + Acetyl-CoA <=> CoA + 2-Methylacetoacetyl-CoA (R00927, EC 2.3.1.16). Catalysed by acetyl-CoA acyltransferase: fadA1.
L-Glutamate <=> L-Glutamine. L-Glutamine + H2O <=> L-Glutamate + Ammonia (R00256, EC 3.5.1.2, 6.3.5.5). Catalysed by glutaminase: glsA (PhaeoP97_00922); carbamoyl-phosphate synthase large subunit: carB; carbamoyl-phosphate synthase small subunit: carA; phosphoribosylformylglycinamidine synthase subunit PurQ / glutaminase: purQ.
L-Glutamate <=> D-Glutamate (R00260, EC 5.1.1.3). Catalysed by glutamate racemase: PhaeoP97_01714.
2-Oxoglutarate <=> L-Glutamate. 2 L-Glutamate + NADP+ <=> L-Glutamine + 2-Oxoglutarate + NADPH + H+ (R00114, EC 1.4.1.13). Catalysed by glutamate synthase (NADPH) large chain: gltB; glutamate synthase (NADPH) small chain: gltD.
L-Glutamate <=> (S)-1-Pyrroline-5-carboxylate. (S)-1-Pyrroline-5-carboxylate + NAD+ + 2 H2O <=> L-Glutamate + NADH + H+ (R00707, EC 1.2.1.88). Catalysed by RHH-type transcriptional regulator, proline utilization regulon repressor / proline dehydrogenase / delta 1-pyrroline-5-carboxylate dehydrogenase: putA.
2-Oxoglutarate <=> L-Glutamate. L-Glutamate + NAD+ + H2O <=> 2-Oxoglutarate + Ammonia + NADH + H+ (R00243, EC 1.4.1.3). Catalysed by glutamate dehydrogenase (NAD(P)+): gluD.
Glyoxylate <=> Glycolate. Glycolate + NADP+ <=> Glyoxylate + NADPH + H+ (R00465, EC 1.1.1.79). Catalysed by glyoxylate/hydroxypyruvate reductase: PhaeoP97_02600.
(4R)-4-Hydroxy-2-oxoglutarate <=> L-erythro-4-Hydroxyglutamate. L-erythro-4-Hydroxyglutamate + 2-Oxoglutarate <=> (4R)-4-Hydroxy-2-oxoglutarate + L-Glutamate (R05052, EC 2.6.1.1). Catalysed by aspartate aminotransferase: aatA_1, aatA_2; aspartate aminotransferase: tyrB.
L-erythro-4-Hydroxyglutamate <=> L-1-Pyrroline-3-hydroxy-5-carboxylate. L-1-Pyrroline-3-hydroxy-5-carboxylate + NAD+ + 2 H2O <=> L-erythro-4-Hydroxyglutamate + NADH + H+ (R04444, EC 1.2.1.88). Catalysed by RHH-type transcriptional regulator, proline utilization regulon repressor / proline dehydrogenase / delta 1-pyrroline-5-carboxylate dehydrogenase: putA.
L-erythro-4-Hydroxyglutamate <=> L-1-Pyrroline-3-hydroxy-5-carboxylate. L-1-Pyrroline-3-hydroxy-5-carboxylate + NADP+ + 2 H2O <=> L-erythro-4-Hydroxyglutamate + NADPH + H+ (R04445, EC 1.2.1.88). Catalysed by RHH-type transcriptional regulator, proline utilization regulon repressor / proline dehydrogenase / delta 1-pyrroline-5-carboxylate dehydrogenase: putA.
L-erythro-4-Hydroxyglutamate <=> L-4-Hydroxyglutamate semialdehyde. L-erythro-4-Hydroxyglutamate + NADH + H+ <=> L-4-Hydroxyglutamate semialdehyde + NAD+ + H2O (R05051, EC 1.2.1.88). Catalysed by RHH-type transcriptional regulator, proline utilization regulon repressor / proline dehydrogenase / delta 1-pyrroline-5-carboxylate dehydrogenase: putA.
(4R)-4-Hydroxy-2-oxoglutarate <=> L-erythro-4-Hydroxyglutamate. D-Aspartate + (4R)-4-Hydroxy-2-oxoglutarate <=> Oxaloacetate + L-erythro-4-Hydroxyglutamate (R05053, EC 2.6.1.21). Catalysed by D-alanine transaminase: dat (PhaeoP97_00461).
Glyoxylate <=> Glycolate. Glycolate + Acceptor <=> Glyoxylate + Reduced acceptor (R00476, EC 1.1.99.14). Catalysed by glycolate dehydrogenase FAD-linked subunit: glcD; glycolate dehydrogenase FAD-binding subunit: glcE; glycolate dehydrogenase iron-sulfur subunit: glcF.
L-Serine + Glyoxylate <=> Glycine + Hydroxypyruvate. L-Serine + Pyruvate <=> Hydroxypyruvate + L-Alanine (R00585, EC 2.6.1.51). Catalysed by alanine-glyoxylate transaminase / serine-glyoxylate transaminase / serine-pyruvate transaminase: PhaeoP97_02266.
Glycine <=> L-2-Amino-3-oxobutanoic acid. Acetyl-CoA + Glycine <=> CoA + L-2-Amino-3-oxobutanoic acid (R00371, EC 2.3.1.29). Catalysed by glycine C-acetyltransferase: kbl (PhaeoP97_03516).
Glycine <=> L-Threonine. L-Threonine <=> Glycine + Acetaldehyde (R00751, EC 4.1.2.48). Catalysed by threonine aldolase: ltaE (PhaeoP97_02371).
L-Threonine <=> L-2-Amino-3-oxobutanoic acid. L-Threonine + NAD+ <=> L-2-Amino-3-oxobutanoic acid + NADH + H+ (R01465, EC 1.1.1.103). Catalysed by threonine 3-dehydrogenase: PhaeoP97_03518.
Pyruvate <=> (S)-Lactate. (S)-Lactate + 2 Ferricytochrome c <=> Pyruvate + 2 Ferrocytochrome c + 2 H+ (R00196, EC 1.1.2.3). Catalysed by L-lactate dehydrogenase (cytochrome): lldD2 (PhaeoP97_00910), lldD1 (PhaeoP97_02861).
Acetate <=> Acetyl adenylate. ATP + Acetate <=> Diphosphate + Acetyl adenylate (R00316, EC 6.2.1.1). Catalysed by acetyl-CoA synthetase: acsA, acs.
Acetyl adenylate <=> Acetyl-CoA. Acetyl adenylate + CoA <=> AMP + Acetyl-CoA (R00236, EC 6.2.1.1). Catalysed by acetyl-CoA synthetase: acsA, acs.
Acetaldehyde <=> Acetate. Acetaldehyde + NAD+ + H2O <=> Acetate + NADH + H+ (R00710, EC 1.2.1.3). Catalysed by aldehyde dehydrogenase (NAD+): PhaeoP97_00070, PhaeoP97_01096, PhaeoP97_03188, PhaeoP97_03209, betB, PhaeoP97_03711.
Methylphosphonate <=> alpha-D-Ribose 1-methylphosphonate 5-triphosphate. ATP + Methylphosphonate <=> alpha-D-Ribose 1-methylphosphonate 5-triphosphate + Adenine (R10185, EC 2.7.8.37). Catalysed by alpha-D-ribose 1-methylphosphonate 5-triphosphate synthase subunit PhnL: phnL (PhaeoP97_02926); alpha-D-ribose 1-methylphosphonate 5-triphosphate synthase subunit PhnI: phnI (PhaeoP97_02930); alpha-D-ribose 1-methylphosphonate 5-triphosphate synthase subunit PhnH: PhaeoP97_02931; alpha-D-ribose 1-methylphosphonate 5-triphosphate synthase subunit PhnG: phnG (PhaeoP97_02932).
alpha-D-Ribose 1-methylphosphonate 5-triphosphate <=> alpha-D-Ribose 1-methylphosphonate 5-phosphate. alpha-D-Ribose 1-methylphosphonate 5-triphosphate + H2O <=> alpha-D-Ribose 1-methylphosphonate 5-phosphate + Diphosphate (R10186, EC 3.6.1.63). Catalysed by alpha-D-ribose 1-methylphosphonate 5-triphosphate diphosphatase: PhaeoP97_02359, phnM (PhaeoP97_02923).
alpha-D-Ribose 1-methylphosphonate 5-phosphate <=> alpha-D-Ribose 1,2-cyclic phosphate 5-phosphate. alpha-D-Ribose 1-methylphosphonate 5-phosphate + S-Adenosyl-L-methionine + Reduced acceptor <=> alpha-D-Ribose 1,2-cyclic phosphate 5-phosphate + Methane + L-Methionine + 5'-Deoxyadenosine + Acceptor (R10204, EC 4.7.1.1). Catalysed by alpha-D-ribose 1-methylphosphonate 5-phosphate C-P lyase: phnJ (PhaeoP97_02928).
alpha-D-Ribose 1,2-cyclic phosphate 5-phosphate <=> D-Ribose 1,5-bisphosphate. alpha-D-Ribose 1,2-cyclic phosphate 5-phosphate + H2O <=> D-Ribose 1,5-bisphosphate (R10205, EC 3.1.4.55). Catalysed by phosphoribosyl 1,2-cyclic phosphate phosphodiesterase: PhaeoP97_02522.
D-Ribose 1,5-bisphosphate <=> 5-Phospho-alpha-D-ribose 1-diphosphate. D-Ribose 1,5-bisphosphate + ATP <=> 5-Phospho-alpha-D-ribose 1-diphosphate + ADP (R06836, EC 2.7.4.23). Catalysed by ribose 1,5-bisphosphokinase: phnN (PhaeoP97_02925).
Pyruvate <=> (R)-Lactate. (R)-Lactate + 2 Ferricytochrome c <=> Pyruvate + 2 Ferrocytochrome c + 2 H+ (R00197, EC 1.1.2.4). Catalysed by D-lactate dehydrogenase (cytochrome): PhaeoP97_00679.
Pyruvate <=> Acetyl-CoA. Pyruvate + CoA + NAD+ <=> Acetyl-CoA + CO2 + NADH + H+ (R00209, EC 1.2.1.104). Catalysed by pyruvate dehydrogenase E1 component subunit alpha: pdhA (PhaeoP97_01776); pyruvate dehydrogenase E1 component subunit beta: pdhB (PhaeoP97_01777); pyruvate dehydrogenase E1 component: PhaeoP97_01667; dihydrolipoyl dehydrogenase: lpdA2, lpd2, lpdA; pyruvate dehydrogenase E2 component (dihydrolipoyllysine-residue acetyltransferase): pdhC (PhaeoP97_01778).
Pyruvate <=> L-Cysteine. L-Cysteine + H2O <=> Hydrogen sulfide + Pyruvate + Ammonia (R00782, EC 4.4.1.13). Catalysed by cysteine-S-conjugate beta-lyase: patB.
L-Cystine <=> Thiocysteine. L-Cystine + H2O <=> Pyruvate + Ammonia + Thiocysteine (R02408, EC 4.4.1.13). Catalysed by cysteine-S-conjugate beta-lyase: patB.
L-Cysteate <=> 3-Sulfopyruvate. L-Cysteate + 2-Oxoglutarate <=> 3-Sulfopyruvate + L-Glutamate (R02433, EC 2.6.1.1). Catalysed by aspartate aminotransferase: aatA_1, aatA_2; aspartate aminotransferase: tyrB.
Pyruvate <=> D-Alanine. D-Alanine + 2-Oxoglutarate <=> Pyruvate + D-Glutamate (R01148, EC 2.6.1.21). Catalysed by D-alanine transaminase: dat.
D-Alanine <=> D-Alanyl-D-alanine. ATP + 2 D-Alanine <=> ADP + Orthophosphate + D-Alanyl-D-alanine (R01150, EC 6.3.2.4). Catalysed by D-alanine-D-alanine ligase: ddl (PhaeoP97_00935).
D-Alanine <=> O-D-Alanyl-poly(ribitol phosphate). ATP + D-Alanine + Poly(ribitol phosphate) <=> AMP + Diphosphate + O-D-Alanyl-poly(ribitol phosphate) (R02718, EC 6.1.1.13). Catalysed by D-alanine--poly(phosphoribitol) ligase subunit 1: dltA1 (PhaeoP97_01373), dltA2 (PhaeoP97_01375).
Pyruvate <=> D-Alanine. D-Amino acid + Pyruvate <=> 2-Oxo acid + D-Alanine (R01344, EC 2.6.1.21). Catalysed by D-alanine transaminase: dat.
Pyruvate <=> Mercaptopyruvate. Mercaptopyruvate + Thioredoxin <=> Hydrogen sulfide + Pyruvate + Thioredoxin disulfide (R03105, EC 2.8.1.2). Catalysed by thiosulfate/3-mercaptopyruvate sulfurtransferase: PhaeoP97_00563.
3-Sulfinylpyruvate <=> 3-Sulfino-L-alanine. 3-Sulfino-L-alanine + 2-Oxoglutarate <=> 3-Sulfinylpyruvate + L-Glutamate (R02619, EC 2.6.1.1). Catalysed by aspartate aminotransferase: aatA_1, aatA_2; aspartate aminotransferase: tyrB.
L-Cysteine + [Enzyme]-cysteine <=> [Enzyme]-S-sulfanylcysteine. [Enzyme]-cysteine + L-Cysteine <=> [Enzyme]-S-sulfanylcysteine + L-Alanine (R07460, EC 2.8.1.7). Catalysed by cysteine desulfurase: PhaeoP97_01545.
Sulfoacetaldehyde <=> Acetyl phosphate. Sulfoacetaldehyde + Orthophosphate <=> Acetyl phosphate + Sulfite (R05651, EC 2.3.3.15). Catalysed by sulfoacetaldehyde acetyltransferase: xsc (PhaeoP97_00623).
Taurine <=> Sulfoacetaldehyde. Taurine + Pyruvate <=> Sulfoacetaldehyde + L-Alanine (R05652, EC 2.6.1.77). Catalysed by taurine-pyruvate aminotransferase: tpa (PhaeoP97_00629).
Mercaptopyruvate <=> L-Cysteine. L-Cysteine + 2-Oxoglutarate <=> Mercaptopyruvate + Glutamate (R00896, EC 2.6.1.1). Catalysed by aspartate aminotransferase: aatA_1, aatA_2; aspartate aminotransferase: tyrB.
Phosphoenolpyruvate <=> Pyruvate. Nucleoside triphosphate + Pyruvate <=> NDP + Phosphoenolpyruvate (R02320, EC 2.7.1.40). Catalysed by pyruvate kinase: pykA.
Oxaloacetate <=> L-Aspartate. L-Aspartate + H2O + Oxygen <=> Oxaloacetate + Ammonia + Hydrogen peroxide (R00357, EC 1.4.3.16). Catalysed by L-aspartate oxidase: PhaeoP97_00732.
Glyoxylate <=> Glycolate. Glycolate + NAD+ <=> Glyoxylate + NADH + H+ (R00717, EC 1.1.1.26). Catalysed by glyoxylate reductase: gyaR2.
2-Oxoglutarate <=> Succinyl-CoA. 2-Oxoglutarate + CoA + NAD+ <=> Succinyl-CoA + CO2 + NADH + H+ (R08549, EC 1.2.1.105). Catalysed by 2-oxoglutarate dehydrogenase E1 component: sucA; dihydrolipoyl dehydrogenase: lpdA2, lpd2, lpdA; 2-oxoglutarate dehydrogenase E2 component (dihydrolipoamide succinyltransferase): sucB.
D-Glutamate <=> D-Glutamine. D-Glutamine + H2O <=> D-Glutamate + Ammonia (R01579, EC 3.5.1.2). Catalysed by glutaminase: glsA; phosphoribosylformylglycinamidine synthase subunit PurQ / glutaminase: purQ.
Long-chain acyl-[acyl-carrier protein] <=> 5'-Methylthioadenosine. Acyl-[acyl-carrier protein] + S-Adenosyl-L-methionine <=> Acyl-carrier protein + 5'-Methylthioadenosine + N-Acyl-L-homoserine lactone (R08940, EC 2.3.1.184). Catalysed by acyl homoserine lactone synthase: raiI (PhaeoP97_02967).
Succinate semialdehyde <=> 2,4-Dihydroxyhept-2-enedioate. Succinate semialdehyde + Pyruvate <=> 2,4-Dihydroxyhept-2-enedioate (R01647, EC 4.1.2.52). Catalysed by 4-hydroxy-2-oxoheptanedioate aldolase: hpcH_1 (PhaeoP97_00143), hpcH_2 (PhaeoP97_03875).
2-Methylpropanoyl-CoA <=> 2-Methylprop-2-enoyl-CoA. 2-Methylpropanoyl-CoA + Acceptor <=> 2-Methylprop-2-enoyl-CoA + Reduced acceptor (R02661, EC 1.3.8.7). Catalysed by acyl-CoA dehydrogenase: PhaeoP97_01202, PhaeoP97_01378, acdA2, PhaeoP97_02796, acdA3.
2-Methylprop-2-enoyl-CoA <=> (S)-3-Hydroxyisobutyryl-CoA. 2-Methylprop-2-enoyl-CoA + H2O <=> (S)-3-Hydroxyisobutyryl-CoA (R04224, EC 4.2.1.17). Catalysed by 3-hydroxyacyl-CoA dehydrogenase / enoyl-CoA hydratase / 3-hydroxybutyryl-CoA epimerase: fadJ.
(S)-3-Hydroxyisobutyrate <=> (S)-Methylmalonate semialdehyde. (S)-3-Hydroxyisobutyrate + NAD+ <=> (S)-Methylmalonate semialdehyde + NADH + H+ (R05066, EC 1.1.1.31). Catalysed by 3-hydroxyisobutyrate dehydrogenase: mmsB (PhaeoP97_01757), PhaeoP97_02474.
(S)-Methylmalonate semialdehyde <=> Propanoyl-CoA. (S)-Methylmalonate semialdehyde + CoA + NAD+ <=> Propanoyl-CoA + CO2 + NADH + H+ (R00935, EC 1.2.1.27). Catalysed by malonate-semialdehyde dehydrogenase (acetylating) / methylmalonate-semialdehyde dehydrogenase: mmsA.
(S)-Methylmalonate semialdehyde <=> Methylmalonate. (S)-Methylmalonate semialdehyde + NAD+ + H2O <=> Methylmalonate + NADH + H+ (R03869, EC 1.2.1.3). Catalysed by aldehyde dehydrogenase (NAD+): PhaeoP97_00070, PhaeoP97_01096, PhaeoP97_03188, PhaeoP97_03209, betB, PhaeoP97_03711.
Phenylpyruvate <=> 2-Hydroxyphenylacetate. Phenylpyruvate + Oxygen <=> 2-Hydroxyphenylacetate + CO2 (R01372, EC 1.13.11.27). Catalysed by 4-hydroxyphenylpyruvate dioxygenase: hpd.
D-Phenylalanine <=> Phenylpyruvate. D-Phenylalanine + 2-Oxoglutarate <=> Phenylpyruvate + D-Glutamate (R01582, EC 2.6.1.21). Catalysed by D-alanine transaminase: dat.
2-Phenylacetamide <=> Phenylacetic acid. 2-Phenylacetamide + H2O <=> Phenylacetic acid + Ammonia (R02540, EC 3.5.1.4). Catalysed by amidase: PhaeoP97_01186, PhaeoP97_02027, PhaeoP97_03849.
3-Fumarylpyruvate <=> Fumarate + Pyruvate. 3-Fumarylpyruvate + H2O <=> Fumarate + Pyruvate (R01085, EC 3.7.1.20). Catalysed by fumarylpyruvate hydrolase: PhaeoP97_00062.
L-Phenylalanine <=> 2-Phenylacetamide. L-Phenylalanine + Oxygen <=> 2-Phenylacetamide + CO2 (R00698, EC 1.11.1.21). Catalysed by catalase-peroxidase: katG (PhaeoP97_04077).
L-Phenylalanine <=> Phenethylamine. L-Phenylalanine <=> Phenethylamine + CO2 (R00699, EC 4.1.1.28). Catalysed by aromatic-L-amino-acid/L-tryptophan decarboxylase: PhaeoP97_00144, PhaeoP97_02098, PhaeoP97_03878.
Mandelonitrile <=> Prunasin. Prunasin + H2O <=> Mandelonitrile + D-Glucose (R02558, EC 3.2.1.21). Catalysed by beta-glucosidase: bglA (PhaeoP97_02536).
Prunasin <=> Amygdalin. Prunasin + D-Glucose <=> Amygdalin + H2O (R02985, EC 3.2.1.21). Catalysed by beta-glucosidase: bglA.
Quercetin <=> Isoquercitrin. Isoquercitrin + H2O <=> Quercetin + beta-D-Glucose (R13065, EC 3.2.1.21). Catalysed by beta-glucosidase: bglA.
4-Coumaryl alcohol <=> p-Hydroxyphenyl lignin (R04007, EC 1.11.1.21). Catalysed by catalase-peroxidase: katG.
Coniferyl alcohol <=> Guaiacyl lignin (R02596, EC 1.11.1.21). Catalysed by catalase-peroxidase: katG.
Sinapyl alcohol <=> Syringyl lignin (R03919, EC 1.11.1.21). Catalysed by catalase-peroxidase: katG.
Itaconate <=> Itaconyl-CoA. ATP + Itaconate + CoA <=> ADP + Orthophosphate + Itaconyl-CoA (R02404, EC 6.2.1.5). Catalysed by succinyl-CoA synthetase alpha subunit: sucD; succinyl-CoA synthetase beta subunit: sucC.
2-Deoxy-5-keto-D-gluconic acid 6-phosphate <=> 2-Deoxy-5-keto-D-gluconic acid. 2-Deoxy-5-keto-D-gluconic acid + ATP <=> 2-Deoxy-5-keto-D-gluconic acid 6-phosphate + ADP (R05661, EC 2.7.1.92). Catalysed by 5-dehydro-2-deoxygluconokinase: PhaeoP97_02468.
GTP <=> GMP. GTP + H2O <=> GMP + Diphosphate (R00426, EC 3.6.1.9). Catalysed by nucleoside triphosphate diphosphatase: mazG.
GTP <=> Guanosine 3'-diphosphate 5'-triphosphate. ATP + GTP <=> AMP + Guanosine 3'-diphosphate 5'-triphosphate (R00429, EC 2.7.6.5). Catalysed by GTP diphosphokinase / guanosine-3',5'-bis(diphosphate) 3'-diphosphatase: spoT (PhaeoP97_00328).
Guanosine 3'-diphosphate 5'-triphosphate <=> Guanosine 3',5'-bis(diphosphate). Guanosine 3'-diphosphate 5'-triphosphate + H2O <=> Guanosine 3',5'-bis(diphosphate) + Orthophosphate (R03409, EC 3.6.1.11, 3.6.1.40). Catalysed by exopolyphosphatase / guanosine-5'-triphosphate,3'-diphosphate pyrophosphatase: PhaeoP97_01616, PhaeoP97_02110.
Guanosine 3',5'-bis(diphosphate) <=> GDP. Guanosine 3',5'-bis(diphosphate) + H2O <=> GDP + Diphosphate (R00336, EC 3.1.7.2). Catalysed by GTP diphosphokinase / guanosine-3',5'-bis(diphosphate) 3'-diphosphatase: spoT.
GDP <=> GTP. GTP + Pyruvate <=> GDP + Phosphoenolpyruvate (R00430, EC 2.7.1.40). Catalysed by pyruvate kinase: pykA.
GTP <=> 3',5'-Cyclic GMP. GTP <=> 3',5'-Cyclic GMP + Diphosphate (R00434, EC 4.6.1.1). Catalysed by adenylate cyclase: PhaeoP97_00276, PhaeoP97_01670, PhaeoP97_03180, PhaeoP97_03266, PhaeoP97_03272.
Guanine <=> GMP. GMP + Diphosphate <=> Guanine + 5-Phospho-alpha-D-ribose 1-diphosphate (R01229, EC 2.4.2.22, 2.4.2.8). Catalysed by hypoxanthine phosphoribosyltransferase: hpt (PhaeoP97_01468); xanthine phosphoribosyltransferase: gpt (PhaeoP97_01690).
Xanthine <=> Xanthosine 5'-phosphate. Xanthosine 5'-phosphate + Diphosphate <=> Xanthine + 5-Phospho-alpha-D-ribose 1-diphosphate (R02142, EC 2.4.2.22, 2.4.2.8). Catalysed by hypoxanthine phosphoribosyltransferase: hpt; xanthine phosphoribosyltransferase: gpt.
Xanthosine 5'-phosphate <=> Xanthosine. Xanthosine 5'-phosphate + H2O <=> Xanthosine + Orthophosphate (R02719, EC 3.1.3.5). Catalysed by 5'/3'-nucleotidase: surE; 5'-nucleotidase / UDP-sugar diphosphatase: PhaeoP97_01213.
Xanthosine <=> Xanthine. Xanthosine + Orthophosphate <=> Xanthine + alpha-D-Ribose 1-phosphate (R02297, EC 2.4.2.1). Catalysed by purine-nucleoside phosphorylase: deoD.
dGTP <=> dGMP. dGTP + H2O <=> dGMP + Diphosphate (R01855, EC 3.6.1.-). Catalysed by XTP/dITP diphosphohydrolase: rdgB (PhaeoP97_03443).
dGTP <=> Deoxyguanosine. dGTP + H2O <=> Deoxyguanosine + Triphosphate (R01856, EC 3.1.5.1). Catalysed by dGTPase: PhaeoP97_01107.
Deoxyguanosine <=> dGMP. dGMP + H2O <=> Deoxyguanosine + Orthophosphate (R01968, EC 3.1.3.5, 3.1.3.89). Catalysed by 5'/3'-nucleotidase: surE; 5'-nucleotidase: PhaeoP97_03406; 5'-nucleotidase / UDP-sugar diphosphatase: PhaeoP97_01213.
Deoxyguanosine <=> Guanine. Deoxyguanosine + Orthophosphate <=> Guanine + 2-Deoxy-D-ribose 1-phosphate (R01969, EC 2.4.2.1). Catalysed by purine-nucleoside phosphorylase: deoD.
Dihydrofolate <=> Folate. Dihydrofolate + NAD+ <=> Folate + NADH + H+ (R02235, EC 1.5.1.3). Catalysed by dihydrofolate reductase: folA.
Folate <=> Tetrahydrofolate. Tetrahydrofolate + 2 NAD+ <=> Folate + 2 NADH + 2 H+ (R00937, EC 1.5.1.3). Catalysed by dihydrofolate reductase: folA.
Folinic acid <=> 5,10-Methenyltetrahydrofolate. ATP + Folinic acid + H+ <=> ADP + Orthophosphate + 5,10-Methenyltetrahydrofolate (R02301, EC 6.3.3.2). Catalysed by 5-formyltetrahydrofolate cyclo-ligase: PhaeoP97_02149.
Tetrahydrofolate <=> 10-Formyltetrahydrofolate. L-Methionyl-tRNA + 10-Formyltetrahydrofolate <=> Tetrahydrofolate + N-Formylmethionyl-tRNA (R03940, EC 2.1.2.9). Catalysed by methionyl-tRNA formyltransferase: fmt (PhaeoP97_00317).
Tetrahydrofolate <=> 5,10-Methenyltetrahydrofolate. 5'-Phosphoribosylglycinamide + 5,10-Methenyltetrahydrofolate + H2O <=> 5'-Phosphoribosyl-N-formylglycinamide + Tetrahydrofolate (R04326, EC 2.1.2.2). Catalysed by phosphoribosylglycinamide formyltransferase 1: purN.
Folate <=> Tetrahydrofolate. Tetrahydrofolate + 2 NADP+ <=> Folate + 2 NADPH + 2 H+ (R00940, EC 1.5.1.3). Catalysed by dihydrofolate reductase: folA.
Dihydrofolate <=> Folate. Dihydrofolate + NADP+ <=> Folate + NADPH + H+ (R02236, EC 1.5.1.3). Catalysed by dihydrofolate reductase: folA.
L-Methionine <=> Methanethiol. O-Acetyl-L-homoserine + Methanethiol <=> L-Methionine + Acetate (R00651, EC 2.5.1.49). Catalysed by O-acetylhomoserine (thiol)-lyase: PhaeoP97_02427.
Methanethiol <=> Hydrogen sulfide. Methanethiol + Oxygen + H2O <=> Hydrogen sulfide + Formaldehyde + Hydrogen peroxide (R01851, EC 1.8.3.4). Catalysed by methanethiol oxidase: PhaeoP97_02476.
Thiosulfate <=> Sulfite. Thiosulfate + Cyanide ion <=> Sulfite + Thiocyanate (R01931, EC 2.8.1.1). Catalysed by thiosulfate/3-mercaptopyruvate sulfurtransferase: PhaeoP97_00563.
AMP <=> Adenine. AMP + H2O <=> Adenine + D-Ribose 5-phosphate (R00182, EC 3.2.2.4). Catalysed by AMP nucleosidase: amn (PhaeoP97_03326).
Adenosine <=> Adenine. Adenosine + Orthophosphate <=> Adenine + alpha-D-Ribose 1-phosphate (R01561, EC 2.4.2.1). Catalysed by purine-nucleoside phosphorylase: deoD; purine-nucleoside/S-methyl-5'-thioadenosine phosphorylase / adenosine deaminase: PhaeoP97_02346.
AMP <=> Adenine. AMP + Diphosphate <=> Adenine + 5-Phospho-alpha-D-ribose 1-diphosphate (R00190, EC 2.4.2.7). Catalysed by adenine phosphoribosyltransferase: apt (PhaeoP97_02718).
ATP <=> AMP. ATP + H2O <=> AMP + Diphosphate (R00087, EC 3.6.1.9). Catalysed by nucleoside triphosphate diphosphatase: mazG.
ATP <=> 3',5'-Cyclic AMP. ATP <=> 3',5'-Cyclic AMP + Diphosphate (R00089, EC 4.6.1.1). Catalysed by adenylate cyclase: PhaeoP97_00276, PhaeoP97_01670, PhaeoP97_03180, PhaeoP97_03266, PhaeoP97_03272.
3',5'-Cyclic AMP <=> AMP. 3',5'-Cyclic AMP + H2O <=> AMP (R00191, EC 3.1.4.53). Catalysed by 3',5'-cyclic-AMP phosphodiesterase: PhaeoP97_03911, PhaeoP97_03930.
dATP <=> dADP. dATP + Pyruvate <=> dADP + Phosphoenolpyruvate (R01138, EC 2.7.1.40). Catalysed by pyruvate kinase: pykA.
dADP <=> dAMP. ATP + dAMP <=> ADP + dADP (R01547, EC 2.7.4.3). Catalysed by adenylate kinase: adk1, adk2.
dAMP <=> Deoxyadenosine. dAMP + H2O <=> Deoxyadenosine + Orthophosphate (R02088, EC 3.1.3.5, 3.1.3.89). Catalysed by 5'/3'-nucleotidase: surE; 5'-nucleotidase: PhaeoP97_03406; 5'-nucleotidase / UDP-sugar diphosphatase: PhaeoP97_01213.
Deoxyadenosine <=> Adenine. Deoxyadenosine + Orthophosphate <=> Adenine + 2-Deoxy-D-ribose 1-phosphate (R02557, EC 2.4.2.1). Catalysed by purine-nucleoside phosphorylase: deoD.
Sulfite <=> Sulfate. Sulfite + Quinone + H2O <=> Sulfate + Hydroquinone (R11487, EC 1.8.5.6). Catalysed by sulfite dehydrogenase (quinone) subunit SoeA: PhaeoP97_00618; sulfite dehydrogenase (quinone) subunit SoeB: PhaeoP97_00616; sulfite dehydrogenase (quinone) subunit SoeC: PhaeoP97_00615.
Methanesulfonic acid <=> Sulfite. Methanesulfonic acid + Reduced FMN + Oxygen <=> FMN + Sulfite + H2O + Formaldehyde (R10206, EC 1.14.14.34, 1.14.14.5). Catalysed by alkanesulfonate monooxygenase: PhaeoP97_01377.
L-Methionine <=> Methanethiol. L-Methionine + H2O <=> Methanethiol + Ammonia + 2-Oxobutanoate (R00654, EC 4.4.1.11). Catalysed by methionine-gamma-lyase: mdeA (PhaeoP97_01668).
L-Methionine <=> L-Methionine S-oxide. L-Methionine + Thioredoxin disulfide + H2O <=> L-Methionine S-oxide + Thioredoxin (R02025, EC 1.8.4.14). Catalysed by L-methionine (R)-S-oxide reductase: PhaeoP97_03227.
Cob(I)yrinate a,c diamide <=> Adenosyl cobyrinate a,c diamide. Cob(I)yrinate a,c diamide + ATP <=> Adenosyl cobyrinate a,c diamide + Triphosphate (R05220, EC 2.5.1.17). Catalysed by cob(I)alamin adenosyltransferase: PhaeoP97_00353; cob(I)alamin adenosyltransferase: cobO.
1-(5'-Phosphoribosyl)-5-amino-4-imidazolecarboxamide <=> 5-Amino-4-imidazolecarboxyamide. 1-(5'-Phosphoribosyl)-5-amino-4-imidazolecarboxamide + Diphosphate <=> 5-Amino-4-imidazolecarboxyamide + 5-Phospho-alpha-D-ribose 1-diphosphate (R04378, EC 2.4.2.7). Catalysed by adenine phosphoribosyltransferase: apt.
Hypoxanthine <=> Adenine. Adenine + H2O <=> Hypoxanthine + Ammonia (R01244, EC 3.5.4.2). Catalysed by adenine deaminase: ade (PhaeoP97_03325).
